iST807 (jplfaria/play): Purine metabolism
Organism: Methanosarcina acetivorans C2A
3 reactions and 3 genes.
The model file names no subsystems; reactions are grouped by the subsystem or pathway that their identifiers have in BiGG, VMH, KEGG or MetaCyc, so a group may be only a fragment of its pathway.

1. Nucleoside diphosphate kinase  ATPIDP (NDPK9), EC 2.7.4.6
   atp + idp ⇌ itp + adp  (cytoplasm)
   Genes: ndk

2. GTP:pyruvate O2-phosphotransferase (R00430)
   h + gdp + pep → gtp + pyr  (cytoplasm)
   Genes: pyk

3. 5-carboxyamino-1-(5-phospho-D-ribosyl)imidazole carboxymutase (R07405)
   5c5pdriaz ⇌ 5aizc  (cytoplasm)
   Genes: MA_RS07140

Genes: ndk, pyk, MA_RS07140